Ubiquinone and other terpenoid-quinone biosynthesis in Clostridioides difficile 630
Subsystem of Clostridium_difficile_630_SEED_model (csbl/Jenior_CdifficileGENRE_2021), a genome-scale metabolic model of Clostridioides difficile 630. It holds 7 reactions and 13 genes.
The model file names no subsystems; reactions are grouped by the subsystem or pathway that their identifiers have in BiGG, VMH, KEGG or MetaCyc, so a group may be only a fragment of its pathway.

reaction | equation | compartment | EC | gene rule | PMID
L-Tyrosine:2-oxoglutarate aminotransferase | 2-Oxoglutarate + L-Tyrosine <-> L-Glutamate + p-hydroxyphenylpyruvate | cytosol_0 | 2.6.1.1, 2.6.1.5, 2.6.1.57 | (fig|272563.8.peg.3510 or fig|272563.8.peg.2606 or fig|272563.8.peg.2499 or fig|272563.8.peg.2369 or fig|272563.8.peg.1124 or fig|272563.8.peg.122 or fig|272563.8.peg.3606 or fig|272563.8.peg.2955 or fig|272563.8.peg.2400 or fig|272563.8.peg.1479) or (fig|272563.8.peg.2499 or fig|272563.8.peg.2955) or (fig|272563.8.peg.1625 and (fig|272563.8.peg.2315 or fig|272563.8.peg.2624)) | -
S adenosyl L methionine 3 all trans octaprenylbenzene 1 2 diol 2 O methyltransferase | S-Adenosyl-L-methionine + 2-Octaprenyl-6-hydroxyphenol -> 2-Octaprenyl-6-methoxyphenol + H+ + S-Adenosyl-homocysteine | cytosol_0 | 2.1.1.222 | unknown gene | -
all trans octaprenyl diphosphate 4 hydroxybenzoate 3 octaprenyltransferase | Farnesylfarnesylgeraniol + 4-Hydroxybenzoate -> H+ + PPi + 3-Octaprenyl-4-hydroxybenzoate | cytosol_0 | 2.5.1.-, 2.5.1.39 | unknown gene | -
3 octaprenyl 4 hydroxybenzoate carboxy lyase | H+ + 3-Octaprenyl-4-hydroxybenzoate -> 2-Octaprenylphenol + CO2 | cytosol_0 | 4.1.1.- | unknown gene | -
rxn03397_c0 | 2-Octaprenyl-6-methoxy-1,4-benzoquinone + S-Adenosyl-L-methionine -> S-Adenosyl-homocysteine + 2-Octaprenyl-3-methyl-6-methoxy-1,4-benzoquinone + H+ | cytosol_0 | 2.1.1.201 | unknown gene | -
2 Octaprenyl 3 methyl 6 methoxy 1 4 benzoquinone NADPH2 oxygen oxidoreductase | NADPH + H+ + 2-Octaprenyl-3-methyl-6-methoxy-1,4-benzoquinone + O2 -> H2O + NADP + 2-Octaprenyl-3-methyl-5-hydroxy-6-methoxy-1,4-benzoquinone | cytosol_0 | 1.14.13.- | unknown gene | -
3-demethylubiquinone-9 3-o-methyltransferase | S-Adenosyl-L-methionine + 2-Octaprenyl-3-methyl-5-hydroxy-6-methoxy-1,4-benzoquinone -> H+ + Ubiquinone-8 + S-Adenosyl-homocysteine | cytosol_0 | 2.1.1.64 | unknown gene | -

Genes: fig|272563.8.peg.3510, fig|272563.8.peg.2606, fig|272563.8.peg.2499, fig|272563.8.peg.2369, fig|272563.8.peg.1124, fig|272563.8.peg.122, fig|272563.8.peg.3606, fig|272563.8.peg.2955, fig|272563.8.peg.2400, fig|272563.8.peg.1479, fig|272563.8.peg.1625, fig|272563.8.peg.2315, fig|272563.8.peg.2624